Organism: Bacteroides sp. D20
Category: Metabolite Pathway / Metabolic
Propagated by homology from SMP0002054

Summary
Spermidine is formed from decarboxy-SAM and putrescine by catalyzing spermidine synthase (also knowns as polyamine aminopropyltransferase). The source of putrescine is transported from outside of cell by putrescine/spermidine ABC transporter. Decarboxy-SAM comes from S-Adenosylmethionine with catalyzation of adenosylmethionine decarboxylase and cofactors: pyruvic acid and magnesium. The other product of the aminopropyltransferase reaction is S-methyl-5'-thioadenosine (MTA), which can be recycled back to L-methionine in many organisms, but not in E. coli. Inhibition of E. coli adenosylmethionine decarboxylase by spermidine appears to be the most significant regulator of polyamine biosynthesis, probably limiting it when the intracellular spermidine concentration becomes excessive. In E. coli most intracellular spermidine is bound to nucleic acids and phospholipids. (EcoCyc)

Pathway: Spermidine Biosynthesis I (SMP0470723)